Lactobacillus rhamnosus strain Lr108 (Tjmoutinho/Lactobacillus): Ascorbate and aldarate metabolism
Organism: Lacticaseibacillus rhamnosus
3 reactions and 4 genes.
The model file names no subsystems; reactions are grouped by the subsystem or pathway that their identifiers have in BiGG, VMH, KEGG or MetaCyc, so a group may be only a fragment of its pathway.

- D-Mucic acid -> H2O + 5-Dehydro-4-deoxy-D-glucarate in the cytosol. galactarate hydro-lyase (5-dehydro-4-deoxy-D-glucarate-forming) (EC 4.2.1.42), encoded by 47715__SBML_DOT^SBML_DOT__peg_._344.
- H2O + L-Ascorbate 6-phosphate -> 3-keto-L-gulonate-6-phosphate in the cytosol. L-ascorbate 6-phosphate lactonase (EC 3.1.1.-), encoded by 47715__SBML_DOT^SBML_DOT__peg_._1217 or 47715__SBML_DOT^SBML_DOT__peg_._2311.
- Phosphate + H+ + GDP-L-galactose <-> GDP + L-Galactose 1-phosphate in the cytosol. rxn07493 (EC 2.7.7.-, 2.7.7.69), encoded by 47715__SBML_DOT^SBML_DOT__peg_._324.